One subsystem of Shewanella_baltica_A7_bc53_testmultiplegenomes (TheMEMOLab/SalmonMicrobialGenomeAtlas_SMGA), a genome-scale metabolic model of Shewanella baltica: 22 reactions and 11 genes.

- 2-Acyl-sn-glycero-3-phosphoethanolamine (n-C18:1) + ATP + octadecenoate (n-C18:1) => AMP + phosphatidylethanolamine (dioctadec-11-enoyl, n-C18:1) + Diphosphate in the cytosol. 2-acyl-glycerophospho-ethanolamine acyltransferase (n-C18:1), encoded by Shewanella_baltica_A7_bc53__testmultiplegenomes.RAST.CDS.196.
- 2-Acyl-sn-glycero-3-phosphoglycerol (n-C16:1) + ATP + Hexadecenoate (n-C16:1) => AMP + Phosphatidylglycerol (dihexadec-9-enoyl, n-C16:1) + Diphosphate in the cytosol. 2-acyl-glycerophospho-glycerol acyltransferase (n-C16:1), encoded by Shewanella_baltica_A7_bc53__testmultiplegenomes.RAST.CDS.196.
- 2-Acyl-sn-glycero-3-phosphoglycerol (n-C18:1) + ATP + octadecenoate (n-C18:1) => AMP + Phosphatidylglycerol (dioctadec-11-enoyl, n-C18:1) + Diphosphate in the cytosol. 2-acyl-glycerophospho-glycerol acyltransferase (n-C18:1), encoded by Shewanella_baltica_A7_bc53__testmultiplegenomes.RAST.CDS.196.
- Acetyl-CoA + Butanoyl-CoA <=> 3-Oxohexanoyl-CoA + CoA in the cytosol. acetyl-CoA C-acyltransferase (butanoyl-CoA) (r) (EC 2.3.1.16, 2.3.1.9), encoded by (Shewanella_baltica_A7_bc53__testmultiplegenomes.RAST.CDS.1763 or Shewanella_baltica_A7_bc53__testmultiplegenomes.RAST.CDS.22) or Shewanella_baltica_A7_bc53__testmultiplegenomes.RAST.CDS.3219.
- Acetyl-CoA + Hexanoyl-CoA (n-C6:0CoA) <=> 3-Oxooctanoyl-CoA + CoA in the cytosol. acetyl-CoA C-acyltransferase (hexanoyl-CoA) (r) (EC 2.3.1.9), encoded by (Shewanella_baltica_A7_bc53__testmultiplegenomes.RAST.CDS.1763 or Shewanella_baltica_A7_bc53__testmultiplegenomes.RAST.CDS.22) or Shewanella_baltica_A7_bc53__testmultiplegenomes.RAST.CDS.3219.
- Acetyl-CoA + Octanoyl-CoA (n-C8:0CoA) <=> 3-Oxodecanoyl-CoA + CoA in the cytosol. acetyl-CoA C-acyltransferase (octanoyl-CoA) (r) (EC 2.3.1.16, 2.3.1.9), encoded by (Shewanella_baltica_A7_bc53__testmultiplegenomes.RAST.CDS.22 or Shewanella_baltica_A7_bc53__testmultiplegenomes.RAST.CDS.1763) or (Shewanella_baltica_A7_bc53__testmultiplegenomes.RAST.CDS.22 or Shewanella_baltica_A7_bc53__testmultiplegenomes.RAST.CDS.1763) or Shewanella_baltica_A7_bc53__testmultiplegenomes.RAST.CDS.3219.
- Acetyl-CoA + Decanoyl-CoA (n-C10:0CoA) <=> 3-Oxododecanoyl-CoA + CoA in the cytosol. acetyl-CoA C-acyltransferase (decanoyl-CoA) (r) (EC 2.3.1.9), encoded by (Shewanella_baltica_A7_bc53__testmultiplegenomes.RAST.CDS.22 or Shewanella_baltica_A7_bc53__testmultiplegenomes.RAST.CDS.1763) or (Shewanella_baltica_A7_bc53__testmultiplegenomes.RAST.CDS.22 or Shewanella_baltica_A7_bc53__testmultiplegenomes.RAST.CDS.1763) or Shewanella_baltica_A7_bc53__testmultiplegenomes.RAST.CDS.3219.
- Acetyl-CoA + Dodecanoyl-CoA (n-C12:0CoA) <=> 3-Oxotetradecanoyl-CoA + CoA in the cytosol. acetyl-CoA C-acyltransferase (dodecanoyl-CoA) (r) (EC 2.3.1.16, 2.3.1.9), encoded by (Shewanella_baltica_A7_bc53__testmultiplegenomes.RAST.CDS.1763 or Shewanella_baltica_A7_bc53__testmultiplegenomes.RAST.CDS.22) or (Shewanella_baltica_A7_bc53__testmultiplegenomes.RAST.CDS.22 or Shewanella_baltica_A7_bc53__testmultiplegenomes.RAST.CDS.1763) or Shewanella_baltica_A7_bc53__testmultiplegenomes.RAST.CDS.3219.
- Acetyl-CoA + Tetradecanoyl-CoA (n-C14:0CoA) <=> 3-oxopalmitoyl-CoA(4-) + CoA in the cytosol. acetyl-CoA C-acyltransferase (tetradecanoyl-CoA) (r) (EC 2.3.1.155, 2.3.1.16, 2.3.1.9), encoded by (Shewanella_baltica_A7_bc53__testmultiplegenomes.RAST.CDS.22 or Shewanella_baltica_A7_bc53__testmultiplegenomes.RAST.CDS.1763) or Shewanella_baltica_A7_bc53__testmultiplegenomes.RAST.CDS.3219.
- Acetyl-CoA + ATP + Bicarbonate => ADP + H+ + Malonyl-CoA + phosphate in the cytosol. Acetyl Coenzyme A Carboxylase (EC 6.4.1.2), encoded by (Shewanella_baltica_A7_bc53__testmultiplegenomes.RAST.CDS.3999 or Shewanella_baltica_A7_bc53__testmultiplegenomes.RAST.CDS.3998) or (Shewanella_baltica_A7_bc53__testmultiplegenomes.RAST.CDS.3999 or Shewanella_baltica_A7_bc53__testmultiplegenomes.RAST.CDS.3998).
- acyl carrier protein + Malonyl-CoA <=> CoA + Malonyl-[acyl-carrier protein] in the cytosol. Malonyl Coenzyme A-Acp Transacylase (EC 2.3.1.-, 2.3.1.0, 2.3.1.39), encoded by (Shewanella_baltica_A7_bc53__testmultiplegenomes.RAST.CDS.383 or Shewanella_baltica_A7_bc53__testmultiplegenomes.RAST.CDS.2991 or Shewanella_baltica_A7_bc53__testmultiplegenomes.RAST.CDS.382) or Shewanella_baltica_A7_bc53__testmultiplegenomes.RAST.CDS.2993.
- acyl carrier protein + Acetyl-CoA <=> Acetyl-ACP + CoA in the cytosol. Acetyl Coenzyme A Acp Transacylase (EC 2.3.1.-, 2.3.1.179, 2.3.1.180), encoded by Shewanella_baltica_A7_bc53__testmultiplegenomes.RAST.CDS.383 or Shewanella_baltica_A7_bc53__testmultiplegenomes.RAST.CDS.2991 or Shewanella_baltica_A7_bc53__testmultiplegenomes.RAST.CDS.382.
- Dodecanoyl-CoA (n-C12:0CoA) + H2O => CoA + laurate + H+ in the cytosol. fatty-acid-CoA thioesterase (dodecanoate) (EC 3.1.2.2), encoded by Shewanella_baltica_A7_bc53__testmultiplegenomes.RAST.CDS.1698.
- H2O + Tetradecenoyl-CoA (n-C14:1CoA) => CoA + H+ + tetradecenoate (n-C14:1) in the cytosol. fatty-acid-CoA thioesterase (tetradecenoate), encoded by Shewanella_baltica_A7_bc53__testmultiplegenomes.RAST.CDS.1698.
- 2-Acyl-sn-glycero-3-phosphoethanolamine (n-C14:1) + ATP + tetradecenoate (n-C14:1) => AMP + phosphatidylethanolamine (ditetradec-7-enoyl, n-C14:1) + Diphosphate in the cytosol. 2-acyl-glycerophospho-ethanolamine acyltransferase (n-C14:1), encoded by Shewanella_baltica_A7_bc53__testmultiplegenomes.RAST.CDS.196.
- H2O + Palmitoyl-CoA (n-C16:0CoA) => CoA + H+ + Hexadecanoate (n-C16:0) in the cytosol. fatty-acid-CoA thioesterase (hexadecanoate) (EC 3.1.2.2, 3.1.2.22), encoded by Shewanella_baltica_A7_bc53__testmultiplegenomes.RAST.CDS.1698.
- 2-Acyl-sn-glycero-3-phosphoethanolamine (n-C16:0) + ATP + Hexadecanoate (n-C16:0) => AMP + phosphatidylethanolamine (dihexadecanoyl, n-C16:0) + Diphosphate in the cytosol. 2-acyl-glycerophospho-ethanolamine acyltransferase (n-C16:0) (EC 2.3.1.40), encoded by Shewanella_baltica_A7_bc53__testmultiplegenomes.RAST.CDS.196.
- 2-Acyl-sn-glycero-3-phosphoglycerol (n-C16:0) + ATP + Hexadecanoate (n-C16:0) => AMP + Phosphatidylglycerol (dihexadecanoyl, n-C16:0) + Diphosphate in the cytosol. 2-acyl-glycerophospho-glycerol acyltransferase (n-C16:0), encoded by Shewanella_baltica_A7_bc53__testmultiplegenomes.RAST.CDS.196.
- H2O + Stearoyl-CoA (n-C18:0CoA) => CoA + H+ + octadecanoate (n-C18:0) in the cytosol. fatty-acid-CoA thioesterase (octadecanoate) (EC 3.1.2.2), encoded by Shewanella_baltica_A7_bc53__testmultiplegenomes.RAST.CDS.1698.
- 2-Acyl-sn-glycero-3-phosphoethanolamine (n-C18:0) + ATP + octadecanoate (n-C18:0) => AMP + phosphatidylethanolamine (dioctadecanoyl, n-C18:0) + Diphosphate in the cytosol. 2-acyl-glycerophospho-ethanolamine acyltransferase (n-C18:0) (EC 2.3.1.40), encoded by Shewanella_baltica_A7_bc53__testmultiplegenomes.RAST.CDS.196.
- 2-Acyl-sn-glycero-3-phosphoglycerol (n-C18:0) + ATP + octadecanoate (n-C18:0) => AMP + Phosphatidylglycerol (dioctadecanoyl, n-C18:0) + Diphosphate in the cytosol. 2-acyl-glycerophospho-glycerol acyltransferase (n-C18:0), encoded by Shewanella_baltica_A7_bc53__testmultiplegenomes.RAST.CDS.196.
- H2O + Tetradecanoyl-CoA (n-C14:0CoA) => CoA + H+ + tetradecanoate (n-C14:0) in the cytosol. fatty-acid-CoA thioesterase (tetradecanoate), encoded by Shewanella_baltica_A7_bc53__testmultiplegenomes.RAST.CDS.1698.

Subsystem: Fatty acid oxidation